Lipopolysaccharide biosynthesis in Fusobacterium mortiferum ATCC 9817
Subsystem of 469616.30 (emmamglass/PATHGENN), a genome-scale metabolic model of Fusobacterium mortiferum ATCC 9817. It holds 19 reactions and 22 genes.
The model file names no subsystems; reactions are grouped by the subsystem or pathway that their identifiers have in BiGG, VMH, KEGG or MetaCyc, so a group may be only a fragment of its pathway.
The model names genes by KEGG entries, such as fmo:C4N19_02400. These are probably homologs, not this organism's own genes.

1. D-Glycero-Alpha-D-Manno-Heptose 1,7-Bisphosphate 7-Phosphohydrolase, EC 3.1.3.83
   (5R)-5-[(1R)-1-hydroxy-2-(phosphonatooxy)ethyl]-1-O-phosphonato-alpha-D-lyxopyranose + H2O <-> 1-O-phosphonato-D-glycero-alpha-D-manno-heptopyranose + Phosphate  (cytosol)
   Genes: fmo:C4N19_02400

2. 2-Dehydro-3-deoxy-D-octonate-8-phosphate, EC 2.5.1.55, 4.1.2.16
   Phosphoenolpyruvate + D-Arabinose5-phosphate + H2O -> 3-Deoxy-D-manno-octulosonate8-phosphate + Phosphate  (cytosol)
   Genes: fmo:C4N19_00955

3. 3-Deoxy-Manno-Octulosonate-8-Phosphatase, EC 3.1.3.45
   H2O + 3-Deoxy-D-manno-octulosonate8-phosphate -> KDO + Phosphate  (cytosol)
   Genes: fmo:C4N19_07570

4. CTP:3-deoxy-D-manno-octulosonate cytidylyltransferase, EC 2.7.7.38
   CTP + KDO -> CMP-KDO + PPi + H+  (cytosol)
   Genes: fmo:C4N19_12845

5. Cmp-3-Deoxy-D-Manno-Oct-2-Ulosonate:(Kdo)-Lipid Iva 3-Deoxy-D-Manno-Oct-2-Ulosonate Transferase, EC 2.4.99.13
   CMP-KDO + KDO-lipid IV(A) <-> kdo2-lipid iva + CMP + H+  (cytosol)
   Genes: goy:GLS_c20980 or aar:Acear_2170 or hor:Hore_18890 or hhl:Halha_2401

6. LAUROYLACYLTRAN-RXN, EC 2.3.1.-, 2.3.1.241
   kdo2-lipid iva + Dodecanoyl-ACP <-> Lauroyl-KDO2-lipid IV(A) + ACP  (cytosol)
   Genes: fmo:C4N19_06805

7. Endotoxin Synthesis (myristoyl transferase), EC 2.3.1.-
   kdo2-lipid a + ACP <-> Lauroyl-KDO2-lipid IV(A) + Myristoyl-ACP  (cytosol)
   Genes: btrh:F543_17070

8. (3R)-3-Hydroxymyristoyl-[Acyl-Carrier Protein]:Udp-3-O-[(3R)-3-Hydroxymyristoyl]-Alpha-D-Glucosamine N-Acetyltransferase, EC 2.3.1.191
   UDP-2,3-bis(3-hydroxytetradecanoyl)glucosamine + ACP <-> UDP-3-O-(beta-hydroxymyristoyl)-D-glucosamine + HMA  (cytosol)
   Genes: fmo:C4N19_08105

9. LpxC deacetylase, EC 3.5.1.108
   H2O + UDP-3-O-(beta-hydroxymyristoyl)-N-acetylglucosamine <-> Acetate + UDP-3-O-(beta-hydroxymyristoyl)-D-glucosamine  (cytosol)
   Genes: fmo:C4N19_12515

10. (R)-3-Hydroxytetradecanoly-[Acyl-Carrier-Protein]:Udp-N-Acetyl-Glucosamine 3-O-(3-Hydroxytetradecanoyl)Transferase, EC 2.3.1.129
   UDP-N-acetylglucosamine + H+ + HMA <-> UDP-3-O-(beta-hydroxymyristoyl)-N-acetylglucosamine + ACP  (cytosol)
   Genes: fmo:C4N19_12505

11. Cmp-3-Deoxy-D-Manno-Oct-2-Ulosonate:Lipid Iva 3-Deoxy-D-Manno-Oct-2-Ulosonate Transferase, EC 2.4.99.12
   Lipid IV(A) + CMP-KDO <-> KDO-lipid IV(A) + CMP + H+  (cytosol)
   Genes: goy:GLS_c20980 or aar:Acear_2170 or hor:Hore_18890 or hhl:Halha_2401

12. Udp-2,3-Bis(3-Hydroxytetradecanoyl)Glucosamine:2,3-Bis-(3-Hydroxytetradecanoyl)-Alpha-D-Glucosaminyl-1-Phosphate 2,3-Bis(3-Hydroxytetradecanoyl)-Glucosaminyltransferase, EC 2.4.1.182
   UDP-2,3-bis(3-hydroxytetradecanoyl)glucosamine + Lipid X <-> Lipid A disaccharide + UDP  (cytosol)
   Genes: hmc:HYPMC_2860 or fmo:C4N19_12495 or bacc:BRDCF_p905

13. Lipid-A 4'-Kinase, EC 2.7.1.130
   ATP + Lipid A disaccharide <-> ADP + H+ + Lipid IV(A)  (cytosol)
   Genes: fmo:C4N19_11785 or paeu:BN889_03330

14. sedoheptulose 7-phosphate isomerase, EC 5.3.1.28
   Sedoheptulose7-phosphate <-> D-Glycero-D-manno-heptose7-phosphate  (cytosol)
   Genes: fmo:C4N19_13095

15. D-glycero-D-manno-heptose 7-phosphate kinase, EC 2.7.1.167
   ATP + D-Glycero-D-manno-heptose7-phosphate <-> ADP + H+ + D-Glycero-D-manno-heptose1-7-bisphosphate  (cytosol)
   Genes: fmo:C4N19_03980

16. D-Glycero-Beta-D-Manno-Heptose 1,7-Bisphosphate 7-Phosphohydrolase, EC 3.1.3.82
   D-Glycero-D-manno-heptose1-7-bisphosphate + H2O <-> D-Glycero-D-manno-heptose1-phosphate + Phosphate  (cytosol)
   Genes: fmo:C4N19_02400

17. D-glycero-D-manno-hepose 1-phosphate adenyltransferase, EC 2.7.7.70
   ATP + D-Glycero-D-manno-heptose1-phosphate -> PPi + ADP-D-glycero-D-manno-heptose  (cytosol)
   Genes: fmo:C4N19_03980 or fmo:C4N19_00600

18. ADP-D-glycero-D-manno-heptose 6-epimerase, EC 5.1.3.20
   ADP-D-glycero-D-manno-heptose <-> ADP-L-glycero-D-manno-heptose  (cytosol)
   Genes: fmo:C4N19_06355

19. D-glycero-alpha-D-manno-heptose 7-phosphate aldose-ketose-isomerase, EC 5.3.1.28
   Sedoheptulose7-phosphate <-> (5R)-5-[(1R)-1-hydroxy-2-(phosphonatooxy)ethyl]-alpha-D-lyxopyranose  (cytosol)
   Genes: fmo:C4N19_13095